# Cardiolipin Biosynthesis CL(10:0/12:0/i-12:0/i-22:0) (SMP0598618)

Organism: Rattus norvegicus
Category: Metabolite Pathway / Metabolic
Propagated by homology from SMP0176784

## Description
Cardiolipin (CL) is an important component of the inner mitochondrial membrane where it constitutes about 20% of the total lipid composition. It is essential for the optimal function of numerous enzymes that are involved in mitochondrial energy metabolism (Wikipedia). Cardiolipin biosynthesis occurs mainly in the mitochondria, but there also exists an alternative synthesis route for CDP-diacylglycerol that takes place in the endoplasmic reticulum. This second route may supplement this pathway. All membrane-localized enzymes are coloured dark green in the image. First, dihydroxyacetone phosphate (or glycerone phosphate) from glycolysis is used by the cytosolic enzyme glycerol-3-phosphate dehydrogenase [NAD(+)] to synthesize sn-glycerol 3-phosphate. Second, the mitochondrial outer membrane enzyme glycerol-3-phosphate acyltransferase esterifies an acyl-group to the sn-1 position of sn-glycerol 3-phosphate to form 1-acyl-sn-glycerol 3-phosphate (lysophosphatidic acid or LPA). Third, the enzyme 1-acyl-sn-glycerol-3-phosphate acyltransferase converts LPA into phosphatidic acid (PA or 1,2-diacyl-sn-glycerol 3-phosphate) by esterifying an acyl-group to the sn-2 position of the glycerol backbone. PA is then transferred to the inner mitochondrial membrane to continue cardiolipin synthesis. Fourth, magnesium-dependent phosphatidate cytidylyltransferase catalyzes the conversion of PA into CDP-diacylglycerol. Fifth, CDP-diacylglycerol--glycerol-3-phosphate 3-phosphatidyltransferase synthesizes phosphatidylglycerophosphate (PGP). Sixth, phosphatidylglycerophosphatase and protein-tyrosine phosphatase dephosphorylates PGP to form phosphatidylglycerol (PG). Last, cardiolipin synthase catalyzes the synthesis of cardiolipin by transferring a phosphatidyl group from a second CDP-diacylglycerol to PG. It requires a divalent metal cation cofactor.

## References
PMID 15057822, PMID 22673903, PMID 15489334, PMID 15632090